Fatty acid synthesis in Escherichia coli P0298942 14
Subsystem of AGORA2 Escherichia coli P0298942 14, a genome-scale metabolic model of Escherichia coli P0298942 14, version 2.01. It holds 127 reactions and 10 genes.

1. 2-methylpropionyl-ACPmalonyl-[acyl-carrier-protein] C-acyltransferase (decarboxylating) (3OAS2M3), EC 2.3.1.41
   2-methylpropionyl-ACP,isobutyryl-ACP + proton + Malonyl-[acyl-carrier protein] -> 4-methyl-3-oxo-pentanoyl-ACP + acyl carrier protein + Carbon dioxide  (cytosol)
   Genes: ECP029894214_RS16505 and ECP029894214_RS16525

2. 4-methyl-3-oxo-pentanoyl-ACPNADP+ oxidoreductase (3OAR4M5), EC 1.1.1.100
   4-methyl-3-oxo-pentanoyl-ACP + proton + Nicotinamide adenine dinucleotide phosphate - reduced <-> 4-methyl-3-hydroxy-pentanoyl-ACP + Nicotinamide adenine dinucleotide phosphate  (cytosol)
   Genes: ECP029894214_RS16515 or ECP029894214_RS01130

3. 3-methylbutanoyl-ACPmalonyl-[acyl-carrier-protein] C-acyltransferase (decarboxylating) (3OAS3M4), EC 2.3.1.41
   3-methylbutanoyl-ACP,isovaleryl-ACP + proton + Malonyl-[acyl-carrier protein] -> 5-methyl-3-oxo-hexanoyl-ACP + acyl carrier protein + Carbon dioxide  (cytosol)
   Genes: ECP029894214_RS16525 and ECP029894214_RS16505

4. 5-methyl-3-oxo-hexanoyl-ACPNADP+ oxidoreductase (3OAR5M6), EC 1.1.1.100
   5-methyl-3-oxo-hexanoyl-ACP + proton + Nicotinamide adenine dinucleotide phosphate - reduced <-> 5-methyl-3-hydroxy-hexanoyl-ACP + Nicotinamide adenine dinucleotide phosphate  (cytosol)
   Genes: ECP029894214_RS16515 or ECP029894214_RS01130

5. 5-methyl-3-hydroxy-hexanoyl-ACP hydro-lyase (3HAD5M6), EC 4.2.1.59
   5-methyl-3-hydroxy-hexanoyl-ACP -> 5-methyl-trans-hex-2-enoyl-ACP + Water  (cytosol)

6. 5-methyl-trans-hex-2-enoyl-ACPNAD+ oxidoreductase (A-specific) (EAR5M6x), EC 1.3.1.9
   5-methyl-trans-hex-2-enoyl-ACP + proton + Nicotinamide adenine dinucleotide - reduced -> 5-methyl-hexanoyl-ACP + Nicotinamide adenine dinucleotide  (cytosol)
   Genes: ECP029894214_RS15505

7. 5-methyl-hexanoyl-ACPmalonyl-[acyl-carrier-protein] C-acyltransferase (decarboxylating) (3OAS5M6), EC 2.3.1.41
   5-methyl-hexanoyl-ACP + proton + Malonyl-[acyl-carrier protein] -> 7-methyl-3-oxo-octanoyl-ACP + acyl carrier protein + Carbon dioxide  (cytosol)
   Genes: ECP029894214_RS16525 and ECP029894214_RS16505

8. 7-methyl-3-oxo-octanoyl-ACPNADP+ oxidoreductase (3OAR7M8), EC 1.1.1.100
   7-methyl-3-oxo-octanoyl-ACP + proton + Nicotinamide adenine dinucleotide phosphate - reduced <-> 7-methyl-3-hydroxy-octanoyl-ACP + Nicotinamide adenine dinucleotide phosphate  (cytosol)
   Genes: ECP029894214_RS16515 or ECP029894214_RS01130

9. 7-methyl-3-hydroxy-octanoyl-ACP hydro-lyase (3HAD7M8), EC 4.2.1.59
   7-methyl-3-hydroxy-octanoyl-ACP -> 7-methyl-trans-oct-2-enoyl-ACP + Water  (cytosol)

10. 7-methyl-trans-oct-2-enoyl-ACPNAD+ oxidoreductase (A-specific) (EAR7M8x), EC 1.3.1.9
   7-methyl-trans-oct-2-enoyl-ACP + proton + Nicotinamide adenine dinucleotide - reduced -> 7-methyl-octanoyl-ACP + Nicotinamide adenine dinucleotide  (cytosol)
   Genes: ECP029894214_RS15505

11. 7-methyl-octanoyl-ACPmalonyl-[acyl-carrier-protein] C-acyltransferase (decarboxylating) (3OAS7M8), EC 2.3.1.41
   7-methyl-octanoyl-ACP + proton + Malonyl-[acyl-carrier protein] -> 9-methyl-3-oxo-decanoyl-ACP + acyl carrier protein + Carbon dioxide  (cytosol)
   Genes: ECP029894214_RS16525 and ECP029894214_RS16505

12. 9-methyl-3-oxo-decanoyl-ACPNADP+ oxidoreductase (3OAR9M10), EC 1.1.1.100
   9-methyl-3-oxo-decanoyl-ACP + proton + Nicotinamide adenine dinucleotide phosphate - reduced <-> 9-methyl-3-hydroxy-decanoyl-ACP + Nicotinamide adenine dinucleotide phosphate  (cytosol)
   Genes: ECP029894214_RS16515 or ECP029894214_RS01130

13. 9-methyl-3-hydroxy-decanoyl-ACP hydro-lyase (3HAD9M10), EC 4.2.1.59
   9-methyl-3-hydroxy-decanoyl-ACP -> 9-methyl-trans-dec-2-enoyl-ACP + Water  (cytosol)

14. 9-methyl-trans-dec-2-enoyl-ACPNAD+ oxidoreductase (A-specific) (EAR9M10x), EC 1.3.1.9
   9-methyl-trans-dec-2-enoyl-ACP + proton + Nicotinamide adenine dinucleotide - reduced -> 9-methyl-decanoyl-ACP + Nicotinamide adenine dinucleotide  (cytosol)
   Genes: ECP029894214_RS15505

15. 9-methyl-decanoyl-ACPmalonyl-[acyl-carrier-protein] C-acyltransferase (decarboxylating) (3OAS9M10), EC 2.3.1.41
   9-methyl-decanoyl-ACP + proton + Malonyl-[acyl-carrier protein] -> 11-methyl-3-oxo-dodecanoyl-ACP + acyl carrier protein + Carbon dioxide  (cytosol)
   Genes: ECP029894214_RS16525 and ECP029894214_RS16505

16. 11-methyl-3-oxo-dodecanoyl-ACPNADP+ oxidoreductase (3OAR11M12), EC 1.1.1.100
   11-methyl-3-oxo-dodecanoyl-ACP + proton + Nicotinamide adenine dinucleotide phosphate - reduced <-> 11-methyl-3-hydroxy-dodecanoyl-ACP + Nicotinamide adenine dinucleotide phosphate  (cytosol)
   Genes: ECP029894214_RS16515 or ECP029894214_RS01130

17. 11-methyl-3-hydroxy-dodecanoyl-ACP hydro-lyase (3HAD11M12), EC 4.2.1.59
   11-methyl-3-hydroxy-dodecanoyl-ACP -> 11-methyl-trans-dodec-2-enoyl-ACP + Water  (cytosol)

18. 11-methyl-trans-dodec-2-enoyl-ACPNAD+ oxidoreductase (A-specific) (EAR11M12x), EC 1.3.1.9
   11-methyl-trans-dodec-2-enoyl-ACP + proton + Nicotinamide adenine dinucleotide - reduced -> 11-methyl-dodecanoyl-ACP + Nicotinamide adenine dinucleotide  (cytosol)
   Genes: ECP029894214_RS15505

19. 11-methyl-dodecanoyl-ACPmalonyl-[acyl-carrier-protein] C-acyltransferase (decarboxylating) (3OAS11M12), EC 2.3.1.41
   11-methyl-dodecanoyl-ACP + proton + Malonyl-[acyl-carrier protein] -> 13-methyl-3-oxo-tetra-decanoyl-ACP + acyl carrier protein + Carbon dioxide  (cytosol)
   Genes: ECP029894214_RS16505 and ECP029894214_RS16525

20. 13-methyl-3-oxo-tetra-decanoyl-ACPNADP+ oxidoreductase (3OAR13M14), EC 1.1.1.100
   13-methyl-3-oxo-tetra-decanoyl-ACP + proton + Nicotinamide adenine dinucleotide phosphate - reduced <-> 13-methyl-3-hydroxy-tetra-decanoyl-ACP + Nicotinamide adenine dinucleotide phosphate  (cytosol)
   Genes: ECP029894214_RS16515 or ECP029894214_RS01130

21. 13-methyl-3-hydroxy-tetra-decanoyl-ACP hydro-lyase (3HAD13M14), EC 4.2.1.59
   13-methyl-3-hydroxy-tetra-decanoyl-ACP -> 13-methyl-trans-tetra-dec-2-enoyl-ACP + Water  (cytosol)

22. 13-methyl-trans-tetra-dec-2-enoyl-ACPNAD+ oxidoreductase (A-specific) (EAR13M14x), EC 1.3.1.9
   13-methyl-trans-tetra-dec-2-enoyl-ACP + proton + Nicotinamide adenine dinucleotide - reduced -> 13-methyl-tetra-decanoyl-ACP + Nicotinamide adenine dinucleotide  (cytosol)
   Genes: ECP029894214_RS15505

23. 13-methyl-tetra-decanoyl-ACPmalonyl-[acyl-carrier-protein] C-acyltransferase (decarboxylating) (3OAS13M14), EC 2.3.1.41
   13-methyl-tetra-decanoyl-ACP + proton + Malonyl-[acyl-carrier protein] -> 15-methyl-3-oxo-hexa-decanoyl-ACP + acyl carrier protein + Carbon dioxide  (cytosol)
   Genes: ECP029894214_RS16525 and ECP029894214_RS16505

24. 15-methyl-3-oxo-hexa-decanoyl-ACPNADP+ oxidoreductase (3OAR15M16), EC 1.1.1.100
   15-methyl-3-oxo-hexa-decanoyl-ACP + proton + Nicotinamide adenine dinucleotide phosphate - reduced <-> 15-methyl-3-hydroxy-hexa-decanoyl-ACP + Nicotinamide adenine dinucleotide phosphate  (cytosol)
   Genes: ECP029894214_RS01130 or ECP029894214_RS16515

25. 15-methyl-3-hydroxy-hexa-decanoyl-ACP hydro-lyase (3HAD15M16), EC 4.2.1.59
   15-methyl-3-hydroxy-hexa-decanoyl-ACP -> 15-methyl-trans-hexa-dec-2-enoyl-ACP + Water  (cytosol)

26. 15-methyl-trans-hexa-dec-2-enoyl-ACPNAD+ oxidoreductase (A-specific) (EAR15M16x), EC 1.3.1.9
   15-methyl-trans-hexa-dec-2-enoyl-ACP + proton + Nicotinamide adenine dinucleotide - reduced -> 15-methyl-hexa-decanoyl-ACP + Nicotinamide adenine dinucleotide  (cytosol)
   Genes: ECP029894214_RS15505

27. 4-methyl-3-oxo-hexanoyl-ACPmalonyl-[acyl-carrier-protein] C-acyltransferase (decarboxylating) (3OAS4M3O6), EC 2.3.1.41
   2-methylbutanoyl-ACP,2-methylbutyryl-ACP + proton + Malonyl-[acyl-carrier protein] -> 4-methyl-3-oxo-hexanoyl-ACP + acyl carrier protein + Carbon dioxide  (cytosol)
   Genes: ECP029894214_RS16525 and ECP029894214_RS16505

28. 4-methyl-3-oxo-hexanoyl-ACPNADP+ oxidoreductase (3OAR4M6), EC 1.1.1.100
   4-methyl-3-oxo-hexanoyl-ACP + proton + Nicotinamide adenine dinucleotide phosphate - reduced <-> 4-methyl-3-hydroxy-hexanoyl-ACP + Nicotinamide adenine dinucleotide phosphate  (cytosol)
   Genes: ECP029894214_RS16515 or ECP029894214_RS01130

29. 4-methyl-3-hydroxy-hexanoyl-ACP hydro-lyase (3HAD4M6), EC 4.2.1.59
   4-methyl-3-hydroxy-hexanoyl-ACP -> 4-methyl-trans-hex-2-enoyl-ACP + Water  (cytosol)

30. 4-methyl-trans-hex-2-enoyl-ACPNAD+ oxidoreductase (A-specific) (EAR4M6x), EC 1.3.1.9
   4-methyl-trans-hex-2-enoyl-ACP + proton + Nicotinamide adenine dinucleotide - reduced -> 4-methyl-hexanoyl-ACP + Nicotinamide adenine dinucleotide  (cytosol)
   Genes: ECP029894214_RS15505

31. 4-methyl-hexanoyl-ACPmalonyl-[acyl-carrier-protein] C-acyltransferase (decarboxylating) (3OAS4M6), EC 2.3.1.41
   4-methyl-hexanoyl-ACP + proton + Malonyl-[acyl-carrier protein] -> 6-methyl-3-oxo-octanoyl-ACP + acyl carrier protein + Carbon dioxide  (cytosol)
   Genes: ECP029894214_RS16525 and ECP029894214_RS16505

32. 6-methyl-3-oxo-octanoyl-ACPNADP+ oxidoreductase (3OAR6M8), EC 1.1.1.100
   6-methyl-3-oxo-octanoyl-ACP + proton + Nicotinamide adenine dinucleotide phosphate - reduced <-> 6-methyl-3-hydroxy-octanoyl-ACP + Nicotinamide adenine dinucleotide phosphate  (cytosol)
   Genes: ECP029894214_RS16515 or ECP029894214_RS01130

33. 6-methyl-3-hydroxy-octanoyl-ACP hydro-lyase (3HAD6M8), EC 4.2.1.59
   6-methyl-3-hydroxy-octanoyl-ACP -> 6-methyl-trans-oct-2-enoyl-ACP + Water  (cytosol)

34. 6-methyl-trans-oct-2-enoyl-ACPNAD+ oxidoreductase (A-specific) (EAR6M8x), EC 1.3.1.9
   6-methyl-trans-oct-2-enoyl-ACP + proton + Nicotinamide adenine dinucleotide - reduced -> 6-methyl-octanoyl-ACP + Nicotinamide adenine dinucleotide  (cytosol)
   Genes: ECP029894214_RS15505

35. 6-methyl-octanoyl-ACPmalonyl-[acyl-carrier-protein] C-acyltransferase (decarboxylating) (3OAS6M8), EC 2.3.1.41
   6-methyl-octanoyl-ACP + proton + Malonyl-[acyl-carrier protein] -> 8-methyl-3-oxo-decanoyl-ACP + acyl carrier protein + Carbon dioxide  (cytosol)
   Genes: ECP029894214_RS16505 and ECP029894214_RS16525

36. 8-methyl-3-oxo-decanoyl-ACPNADP+ oxidoreductase (3OAR8M10), EC 1.1.1.100
   8-methyl-3-oxo-decanoyl-ACP + proton + Nicotinamide adenine dinucleotide phosphate - reduced <-> 8-methyl-3-hydroxy-decanoyl-ACP + Nicotinamide adenine dinucleotide phosphate  (cytosol)
   Genes: ECP029894214_RS16515 or ECP029894214_RS01130

37. 8-methyl-3-hydroxy-decanoyl-ACP hydro-lyase (3HAD8M10), EC 4.2.1.59
   8-methyl-3-hydroxy-decanoyl-ACP -> 8-methyl-trans-dec-2-enoyl-ACP + Water  (cytosol)

38. 8-methyl-trans-dec-2-enoyl-ACPNAD+ oxidoreductase (A-specific) (EAR8M10x), EC 1.3.1.9
   8-methyl-trans-dec-2-enoyl-ACP + proton + Nicotinamide adenine dinucleotide - reduced -> 8-methyl-decanoyl-ACP + Nicotinamide adenine dinucleotide  (cytosol)
   Genes: ECP029894214_RS15505

39. 8-methyl-decanoyl-ACPmalonyl-[acyl-carrier-protein] C-acyltransferase (decarboxylating) (3OAS8M10), EC 2.3.1.41
   8-methyl-decanoyl-ACP + proton + Malonyl-[acyl-carrier protein] -> 10-methyl-3-oxo-dodecanoyl-ACP + acyl carrier protein + Carbon dioxide  (cytosol)
   Genes: ECP029894214_RS16505 and ECP029894214_RS16525

40. 10-methyl-3-oxo-dodecanoyl-ACPNADP+ oxidoreductase (3OAR10M12), EC 1.1.1.100
   10-methyl-3-oxo-dodecanoyl-ACP + proton + Nicotinamide adenine dinucleotide phosphate - reduced <-> 10-methyl-3-hydroxy-dodecanoyl-ACP + Nicotinamide adenine dinucleotide phosphate  (cytosol)
   Genes: ECP029894214_RS16515 or ECP029894214_RS01130

41. 10-methyl-3-hydroxy-dodecanoyl-ACP hydro-lyase (3HAD10M12), EC 4.2.1.59
   10-methyl-3-hydroxy-dodecanoyl-ACP -> 10-methyl-trans-dodec-2-enoyl-ACP + Water  (cytosol)

42. 10-methyl-trans-dodec-2-enoyl-ACPNAD+ oxidoreductase (A-specific) (EAR10M12x), EC 1.3.1.9
   10-methyl-trans-dodec-2-enoyl-ACP + proton + Nicotinamide adenine dinucleotide - reduced -> 10-methyl-dodecanoyl-ACP + Nicotinamide adenine dinucleotide  (cytosol)
   Genes: ECP029894214_RS15505

43. 10-methyl-dodecanoyl-ACPmalonyl-[acyl-carrier-protein] C-acyltransferase (decarboxylating) (3OAS10M12), EC 2.3.1.41
   10-methyl-dodecanoyl-ACP + proton + Malonyl-[acyl-carrier protein] -> 12-methyl-3-oxo-tetra-decanoyl-ACP + acyl carrier protein + Carbon dioxide  (cytosol)
   Genes: ECP029894214_RS16525 and ECP029894214_RS16505

44. 12-methyl-3-oxo-tetra-decanoyl-ACPNADP+ oxidoreductase (3OAR12M14), EC 1.1.1.100
   12-methyl-3-oxo-tetra-decanoyl-ACP + proton + Nicotinamide adenine dinucleotide phosphate - reduced <-> 12-methyl-3-hydroxy-tetra-decanoyl-ACP + Nicotinamide adenine dinucleotide phosphate  (cytosol)
   Genes: ECP029894214_RS01130 or ECP029894214_RS16515

45. 12-methyl-3-hydroxy-tetra-decanoyl-ACP hydro-lyase (3HAD12M14), EC 4.2.1.59
   12-methyl-3-hydroxy-tetra-decanoyl-ACP -> 12-methyl-trans-tetra-dec-2-enoyl-ACP + Water  (cytosol)

46. 12-methyl-trans-tetra-dec-2-enoyl-ACPNAD+ oxidoreductase (A-specific) (EAR12M14x), EC 1.3.1.9
   12-methyl-trans-tetra-dec-2-enoyl-ACP + proton + Nicotinamide adenine dinucleotide - reduced -> 12-methyl-tetra-decanoyl-ACP + Nicotinamide adenine dinucleotide  (cytosol)
   Genes: ECP029894214_RS15505

47. 12-methyl-tetra-decanoyl-ACPmalonyl-[acyl-carrier-protein] C-acyltransferase (decarboxylating) (3OAS12M14), EC 2.3.1.41
   12-methyl-tetra-decanoyl-ACP + proton + Malonyl-[acyl-carrier protein] -> 14-methyl-3-oxo-hexa-decanoyl-ACP + acyl carrier protein + Carbon dioxide  (cytosol)
   Genes: ECP029894214_RS16505 and ECP029894214_RS16525

48. 14-methyl-3-oxo-hexa-decanoyl-ACPNADP+ oxidoreductase (3OAR14M16), EC 1.1.1.100
   14-methyl-3-oxo-hexa-decanoyl-ACP + proton + Nicotinamide adenine dinucleotide phosphate - reduced <-> 14-methyl-3-hydroxy-hexa-decanoyl-ACP + Nicotinamide adenine dinucleotide phosphate  (cytosol)
   Genes: ECP029894214_RS16515 or ECP029894214_RS01130

49. 14-methyl-3-hydroxy-hexa-decanoyl-ACP hydro-lyase (3HAD14M16), EC 4.2.1.59
   14-methyl-3-hydroxy-hexa-decanoyl-ACP -> 14-methyl-trans-hexa-dec-2-enoyl-ACP + Water  (cytosol)

50. 14-methyl-trans-hexa-dec-2-enoyl-ACPNAD+ oxidoreductase (A-specific) (EAR14M16x), EC 1.3.1.9
   14-methyl-trans-hexa-dec-2-enoyl-ACP + proton + Nicotinamide adenine dinucleotide - reduced -> 14-methyl-hexa-decanoyl-ACP + Nicotinamide adenine dinucleotide  (cytosol)
   Genes: ECP029894214_RS15505

51. 10-methyl-trans-undec-2-enoyl-ACPNAD+ oxidoreductase (A-specific) (EAR10M11x), EC 1.3.1.9
   10-methyl-trans-undec-2-enoyl-ACP + proton + Nicotinamide adenine dinucleotide - reduced -> 10-methyl-undecanoyl-ACP + Nicotinamide adenine dinucleotide  (cytosol)
   Genes: ECP029894214_RS15505

52. 10-methyl-undecanoyl-ACPmalonyl-[acyl-carrier-protein] C-acyltransferase (decarboxylating) (3OAS10M11), EC 2.3.1.41
   10-methyl-undecanoyl-ACP + proton + Malonyl-[acyl-carrier protein] -> 12-methyl-3-oxo-tridecanoyl-ACP + acyl carrier protein + Carbon dioxide  (cytosol)
   Genes: ECP029894214_RS16525 and ECP029894214_RS16505

53. 12-methyl-3-oxo-tridecanoyl-ACPNADP+ oxidoreductase (3OAR12M13), EC 1.1.1.100
   12-methyl-3-oxo-tridecanoyl-ACP + proton + Nicotinamide adenine dinucleotide phosphate - reduced <-> 12-methyl-3-hydroxy-tridecanoyl-ACP + Nicotinamide adenine dinucleotide phosphate  (cytosol)
   Genes: ECP029894214_RS01130 or ECP029894214_RS16515

54. 12-methyl-trans-tridec-2-enoyl-ACPNAD+ oxidoreductase (A-specific) (EAR12M13x), EC 1.3.1.9
   12-methyl-trans-tridec-2-enoyl-ACP + proton + Nicotinamide adenine dinucleotide - reduced -> 12-methyl-tridecanoyl-ACP + Nicotinamide adenine dinucleotide  (cytosol)
   Genes: ECP029894214_RS15505

55. 12-methyl-tridecanoyl-ACPmalonyl-[acyl-carrier-protein] C-acyltransferase (decarboxylating) (3OAS12M13), EC 2.3.1.41
   12-methyl-tridecanoyl-ACP + proton + Malonyl-[acyl-carrier protein] -> 14-methyl-3-oxo-pentadecanoyl-ACP + acyl carrier protein + Carbon dioxide  (cytosol)
   Genes: ECP029894214_RS16505 and ECP029894214_RS16525

56. 14-methyl-3-oxo-pentadecanoyl-ACPNADP+ oxidoreductase (3OAR14M15), EC 1.1.1.100
   14-methyl-3-oxo-pentadecanoyl-ACP + proton + Nicotinamide adenine dinucleotide phosphate - reduced <-> 14-methyl-3-hydroxy-pentadecanoyl-ACP + Nicotinamide adenine dinucleotide phosphate  (cytosol)
   Genes: ECP029894214_RS01130 or ECP029894214_RS16515

57. 14-methyl-trans-pentadec-2-enoyl-ACPNAD+ oxidoreductase (A-specific) (EAR14M15x), EC 1.3.1.9
   14-methyl-trans-pentadec-2-enoyl-ACP + proton + Nicotinamide adenine dinucleotide - reduced -> 14-methyl-pentadecanoyl-ACP + Nicotinamide adenine dinucleotide  (cytosol)
   Genes: ECP029894214_RS15505

58. 4-methyl-trans-pent-2-enoyl-ACPNAD+ oxidoreductase (A-specific) (EAR4M5x), EC 1.3.1.9
   4-methyl-trans-pent-2-enoyl-ACP + proton + Nicotinamide adenine dinucleotide - reduced -> 4-methyl-pentanoyl-ACP + Nicotinamide adenine dinucleotide  (cytosol)
   Genes: ECP029894214_RS15505

59. 4-methyl-pentanoyl-ACPmalonyl-[acyl-carrier-protein] C-acyltransferase (decarboxylating) (3OAS4M5), EC 2.3.1.41
   4-methyl-pentanoyl-ACP + proton + Malonyl-[acyl-carrier protein] -> 6-methyl-3-oxo-heptanoyl-ACP + acyl carrier protein + Carbon dioxide  (cytosol)
   Genes: ECP029894214_RS16525 and ECP029894214_RS16505

60. 6-methyl-3-oxo-heptanoyl-ACPNADP+ oxidoreductase (3OAR6M7), EC 1.1.1.100
   6-methyl-3-oxo-heptanoyl-ACP + proton + Nicotinamide adenine dinucleotide phosphate - reduced <-> 6-methyl-3-hydroxy-heptanoyl-ACP + Nicotinamide adenine dinucleotide phosphate  (cytosol)
   Genes: ECP029894214_RS01130 or ECP029894214_RS16515

61. 6-methyl-trans-hept-2-enoyl-ACPNAD+ oxidoreductase (A-specific) (EAR6M7x), EC 1.3.1.9
   6-methyl-trans-hept-2-enoyl-ACP + proton + Nicotinamide adenine dinucleotide - reduced -> 6-methyl-heptanoyl-ACP + Nicotinamide adenine dinucleotide  (cytosol)
   Genes: ECP029894214_RS15505

62. 6-methyl-heptanoyl-ACPmalonyl-[acyl-carrier-protein] C-acyltransferase (decarboxylating) (3OAS6M7), EC 2.3.1.41
   6-methyl-heptanoyl-ACP + proton + Malonyl-[acyl-carrier protein] -> 8-methyl-3-oxo-nonanoyl-ACP + acyl carrier protein + Carbon dioxide  (cytosol)
   Genes: ECP029894214_RS16525 and ECP029894214_RS16505

63. 8-methyl-3-oxo-nonanoyl-ACPNADP+ oxidoreductase (3OAR8M9), EC 1.1.1.100
   8-methyl-3-oxo-nonanoyl-ACP + proton + Nicotinamide adenine dinucleotide phosphate - reduced <-> 8-methyl-3-hydroxy-nonanoyl-ACP + Nicotinamide adenine dinucleotide phosphate  (cytosol)
   Genes: ECP029894214_RS01130 or ECP029894214_RS16515

64. 8-methyl-trans-non-2-enoyl-ACPNAD+ oxidoreductase (A-specific) (EAR8M9x), EC 1.3.1.9
   8-methyl-trans-non-2-enoyl-ACP + proton + Nicotinamide adenine dinucleotide - reduced -> 8-methyl-nonanoyl-ACP + Nicotinamide adenine dinucleotide  (cytosol)
   Genes: ECP029894214_RS15505

65. 8-methyl-nonanoyl-ACPmalonyl-[acyl-carrier-protein] C-acyltransferase (decarboxylating) (3OAS8M9), EC 2.3.1.41
   8-methyl-nonanoyl-ACP + proton + Malonyl-[acyl-carrier protein] -> 10-methyl-3-oxo-undecanoyl-ACP + acyl carrier protein + Carbon dioxide  (cytosol)
   Genes: ECP029894214_RS16525 and ECP029894214_RS16505

66. 10-methyl-3-oxo-undecanoyl-ACPNADP+ oxidoreductase (3OAR10M11), EC 1.1.1.100
   10-methyl-3-oxo-undecanoyl-ACP + proton + Nicotinamide adenine dinucleotide phosphate - reduced <-> 10-methyl-3-hydroxy-undecanoyl-ACP + Nicotinamide adenine dinucleotide phosphate  (cytosol)
   Genes: ECP029894214_RS01130 or ECP029894214_RS16515

67. 3-hydroxyacyl-CoA dehydratase (3-hydroxyisobutyryl-CoA) (ECOAH12), EC 4.2.1.17
   2-Methylprop-2-enoyl-CoA + Water -> (S)-3-Hydroxyisobutyryl-CoA  (cytosol)
   Genes: ECP029894214_RS02955 or ECP029894214_RS10405

68. 3-hydroxyacyl-CoA ((R)-3-hydroxybutanoyl-CoA) (ECOAH1R), EC 4.2.1.55
   (R)-3-hydroxybutanoyl-CoA(4-) <-> crotonoyl-CoA(4-) + Water  (cytosol)
   Genes: ECP029894214_RS01140

69. 3-hydroxyacyl-CoA dehydratase (3-hydroxybutanoyl-CoA) (ECOAH1), EC 4.2.1.17
   (S)-3-hydroxybutanoyl-CoA(4-) <-> crotonoyl-CoA(4-) + Water  (cytosol)
   Genes: ECP029894214_RS10405 or ECP029894214_RS02955

70. 2-Methylprop-2-enoyl-CoA (2-Methylbut-2-enoyl-CoA) (ECOAH9), EC 4.2.1.17
   2-methylcrotonoyl-CoA(4-) + Water <-> (2S,3S)-3-hydroxy-2-methylbutanoyl-CoA(4-)  (cytosol)
   Genes: ECP029894214_RS10405 or ECP029894214_RS02955

71. 3-hydroxyacyl-CoA dehydrogenase (2-Methylacetoacetyl-CoA) (HACD9), EC 1.1.1.35
   (2S,3S)-3-hydroxy-2-methylbutanoyl-CoA(4-) + Nicotinamide adenine dinucleotide <-> 2-methylacetoacetyl-CoA(4-) + proton + Nicotinamide adenine dinucleotide - reduced  (cytosol)
   Genes: unknown gene and (ECP029894214_RS10405 or ECP029894214_RS02955)

72. Fatty-Acid- Coenzyme A Ligase (Tetradecanoate) (FACOAL140i), EC 6.2.1.3
   ATP + Coenzyme A + tetradecanoate (n-C14:0) -> AMP + Diphosphate + Tetradecanoyl-CoA (n-C14:0CoA)  (cytosol)
   Genes: ECP029894214_RS13135

73. C160 Fatty Acid Activation (FACOAL160i), EC 6.2.1.3
   ATP + Coenzyme A + Hexadecanoate (n-C16:0) -> AMP + Palmitoyl-CoA (n-C16:0CoA) + Diphosphate  (cytosol)
   Genes: ECP029894214_RS13135

74. Fatty-Acid- Coenzyme A Ligase (Hexadecenoate) (FACOAL161)
   ATP + Coenzyme A + Hexadecenoate (n-C16:1) <-> AMP + Hexadecenoyl-CoA (n-C16:1CoA) + Diphosphate  (cytosol)
   Genes: ECP029894214_RS13135

75. C180 Fatty Acid Activation (FACOAL180i), EC 6.2.1.3
   ATP + Coenzyme A + octadecanoate (n-C18:0) -> AMP + Diphosphate + Stearoyl-CoA (n-C18:0CoA)  (cytosol)
   Genes: ECP029894214_RS13135

76. C181 Fatty Acid Activation (FACOAL181i), EC 6.2.1.3
   ATP + Coenzyme A + octadecenoate (n-C18:1) -> AMP + Octadecenoyl-CoA (n-C18:1CoA) + Diphosphate  (cytosol)
   Genes: ECP029894214_RS13135

77. fatty-acid--CoA ligase (ANTEISO15) (FACOALAI15), EC 6.2.1.3
   ATP + Coenzyme A + Fatty acid (Anteiso-C15:0) <-> fa4coa,Anteiso-C15:0 CoA Anteisopentadecanoyl-CoA + AMP + Diphosphate  (cytosol)
   Genes: ECP029894214_RS13135

78. fatty-acid--CoA ligase (ANTEISO17) (FACOALAI17), EC 6.2.1.3
   ATP + Coenzyme A + Fatty acid (Anteiso-C17:0) <-> fa12coa,Anteiso-C17:0 CoA Anteisoheptadecanoyl-CoA + AMP + Diphosphate  (cytosol)
   Genes: ECP029894214_RS13135

79. fatty-acid--CoA ligase (ISO14) (FACOALI14), EC 6.2.1.3
   ATP + Coenzyme A + Fatty acid (Iso-C14:0) <-> AMP + fa1coa,Iso-C14:0 CoA Isotetradecanoyl-CoA + Diphosphate  (cytosol)
   Genes: ECP029894214_RS13135

80. fatty-acid--CoA ligase (ISO15) (FACOALI15), EC 6.2.1.3
   ATP + Coenzyme A + Fatty acid (Iso-C15:0) <-> AMP + fa3coa,Iso-C15:0 CoA Isopentadecanoyl-CoA + Diphosphate  (cytosol)
   Genes: ECP029894214_RS13135

81. fatty-acid--CoA ligase (ISO16) (FACOALI16), EC 6.2.1.3
   ATP + Coenzyme A + Fatty acid (iso-C16:0) <-> AMP + fa6coa,Iso-C16:0 CoA Isohexadecanoyl-CoA + Diphosphate  (cytosol)
   Genes: ECP029894214_RS13135

82. fatty-acid--CoA ligase (ISO17) (FACOALI17), EC 6.2.1.3
   ATP + Coenzyme A + Fatty acid (Iso-C17:0) <-> AMP + fa11coa, Iso-C17:0 CoA Isoheptadecanoyl-CoA + Diphosphate  (cytosol)
   Genes: ECP029894214_RS13135

83. 3-hydroxyacyl-CoA dehydrogenase (acetoacetyl-CoA) (HACD1), EC 1.1.1.35
   Acetoacetyl-CoA + proton + Nicotinamide adenine dinucleotide - reduced <-> (S)-3-hydroxybutanoyl-CoA(4-) + Nicotinamide adenine dinucleotide  (cytosol)
   Genes: (ECP029894214_RS10405 or ECP029894214_RS02955) and unknown gene

84. 3-hydroxyacyl-CoA dehydrogenase (3-oxohexanoyl-CoA) (HACD2), EC 1.1.1.35
   3-Oxohexanoyl-CoA + proton + Nicotinamide adenine dinucleotide - reduced <-> (S)-3-Hydroxyhexanoyl-CoA + Nicotinamide adenine dinucleotide  (cytosol)
   Genes: (ECP029894214_RS02955 or ECP029894214_RS10405) and unknown gene

85. 3-hydroxyacyl-CoA dehydrogenase (3-oxooctanoyl-CoA) (HACD3), EC 1.1.1.35
   3-Oxooctanoyl-CoA + proton + Nicotinamide adenine dinucleotide - reduced <-> (S)-3-Hydroxyoctanoyl-CoA + Nicotinamide adenine dinucleotide  (cytosol)
   Genes: (ECP029894214_RS10405 or ECP029894214_RS02955) and unknown gene

86. 3-hydroxyacyl-CoA dehydratase (3-hydroxyoctanoyl-CoA) (ECOAH3), EC 4.2.1.17
   (S)-3-Hydroxyoctanoyl-CoA <-> Water + trans-Oct-2-enoyl-CoA  (cytosol)
   Genes: ECP029894214_RS10405 or ECP029894214_RS02955

87. 3-hydroxyacyl-CoA dehydrogenase (3-oxodecanoyl-CoA) (HACD4), EC 1.1.1.35
   3-Oxodecanoyl-CoA + proton + Nicotinamide adenine dinucleotide - reduced <-> (S)-3-Hydroxydecanoyl-CoA + Nicotinamide adenine dinucleotide  (cytosol)
   Genes: (ECP029894214_RS02955 or ECP029894214_RS10405) and unknown gene

88. 3-hydroxyacyl-CoA dehydratase (3-hydroxydecanoyl-CoA) (ECOAH4), EC 4.2.1.17
   (S)-3-Hydroxydecanoyl-CoA <-> trans-Dec-2-enoyl-CoA + Water  (cytosol)
   Genes: ECP029894214_RS02955 or ECP029894214_RS10405

89. 3-hydroxyacyl-CoA dehydrogenase (3-oxododecanoyl-CoA) (HACD5), EC 1.1.1.35
   3-Oxododecanoyl-CoA + proton + Nicotinamide adenine dinucleotide - reduced <-> (S)-3-Hydroxydodecanoyl-CoA + Nicotinamide adenine dinucleotide  (cytosol)
   Genes: unknown gene and (ECP029894214_RS02955 or ECP029894214_RS10405)

90. 3-hydroxyacyl-CoA dehydratase (3-hydroxydodecanoyl-CoA) (ECOAH5), EC 4.2.1.17
   (S)-3-Hydroxydodecanoyl-CoA <-> trans-Dodec-2-enoyl-CoA + Water  (cytosol)
   Genes: ECP029894214_RS10405 or ECP029894214_RS02955

91. 3-hydroxyacyl-CoA dehydrogenase (3-oxotetradecanoyl-CoA) (HACD6), EC 1.1.1.35
   3-Oxotetradecanoyl-CoA + proton + Nicotinamide adenine dinucleotide - reduced <-> (S)-3-Hydroxytetradecanoyl-CoA + Nicotinamide adenine dinucleotide  (cytosol)
   Genes: unknown gene and (ECP029894214_RS02955 or ECP029894214_RS10405)

92. 3-hydroxyacyl-CoA dehydratase (3-hydroxytetradecanoyl-CoA) (ECOAH6), EC 4.2.1.17
   (S)-3-Hydroxytetradecanoyl-CoA <-> Water + trans-Tetradec-2-enoyl-CoA  (cytosol)
   Genes: ECP029894214_RS02955 or ECP029894214_RS10405

93. 3-hydroxyacyl-CoA dehydrogenase (3-oxohexadecanoyl-CoA) (HACD7), EC 1.1.1.35
   3-oxopalmitoyl-CoA(4-) + proton + Nicotinamide adenine dinucleotide - reduced <-> (S)-3-Hydroxyhexadecanoyl-CoA + Nicotinamide adenine dinucleotide  (cytosol)
   Genes: (ECP029894214_RS02955 or ECP029894214_RS10405) and unknown gene

94. 3-hydroxyacyl-CoA dehydratase (3-hydroxyhexadecanoyl-CoA) (ECOAH7), EC 4.2.1.17
   (S)-3-Hydroxyhexadecanoyl-CoA <-> Water + trans-Hexadec-2-enoyl-CoA  (cytosol)
   Genes: ECP029894214_RS02955 or ECP029894214_RS10405

95. 3-hydroxyadipyl-CoA dehydrogenase (NADH) (HADPCOADH3), EC 1.1.1.35
   (3S)-3-Hydroxyadipyl-CoA + Nicotinamide adenine dinucleotide -> proton + Nicotinamide adenine dinucleotide - reduced + 3-Oxoadipyl-CoA  (cytosol)
   Genes: (ECP029894214_RS02955 or ECP029894214_RS10405) and unknown gene

96. beta-ketoacyl-ACP synthase (KAS14), EC 2.3.1.41
   Acetyl-ACP + proton + Malonyl-[acyl-carrier protein] -> acyl carrier protein + Acetoacetyl-ACP + Carbon dioxide  (cytosol)
   Genes: (ECP029894214_RS16505 and ECP029894214_RS16525) or ECP029894214_RS10485

97. 3-oxoacyl-[acyl-carrier-protein] reductase (n-C4:0) (3OAR40), EC 1.1.1.100
   Acetoacetyl-ACP + proton + Nicotinamide adenine dinucleotide phosphate - reduced <-> (3R)-3-Hydroxyacyl-[acyl-carrier protein] + Nicotinamide adenine dinucleotide phosphate  (cytosol)
   Genes: ECP029894214_RS01130 or ECP029894214_RS16515

98. 3-hydroxyacyl-[acyl-carrier-protein] dehydratase (n-C4:0) (3HAD40), EC 4.2.1.59
   (3R)-3-Hydroxyacyl-[acyl-carrier protein] -> But-2-enoyl-[acyl-carrier protein] + Water  (cytosol)

99. enoyl-[acyl-carrier-protein] reductase (NADH) (n-C4:0) (EAR40x), EC 1.3.1.9
   But-2-enoyl-[acyl-carrier protein] + proton + Nicotinamide adenine dinucleotide - reduced -> Butyryl-ACP (n-C4:0ACP) + Nicotinamide adenine dinucleotide  (cytosol)
   Genes: ECP029894214_RS15505

100. 3-oxoacyl-[acyl-carrier-protein] synthase (n-C6:0) (3OAS60), EC 2.3.1.41
   Butyryl-ACP (n-C4:0ACP) + proton + Malonyl-[acyl-carrier protein] -> 3-Oxohexanoyl-[acyl-carrier protein] + acyl carrier protein + Carbon dioxide  (cytosol)
   Genes: (ECP029894214_RS16525 and ECP029894214_RS16505) or ECP029894214_RS10485

101. 3-oxoacyl-[acyl-carrier-protein] reductase (n-C6:0) (3OAR60), EC 1.1.1.100
   3-Oxohexanoyl-[acyl-carrier protein] + proton + Nicotinamide adenine dinucleotide phosphate - reduced <-> (R)-3-Hydroxyhexanoyl-[acyl-carrier protein] + Nicotinamide adenine dinucleotide phosphate  (cytosol)
   Genes: ECP029894214_RS01130 or ECP029894214_RS16515

102. 3-hydroxyacyl-[acyl-carrier-protein] dehydratase (n-C6:0) (3HAD60), EC 4.2.1.59
   (R)-3-Hydroxyhexanoyl-[acyl-carrier protein] -> Water + trans-Hex-2-enoyl-[acyl-carrier protein]  (cytosol)

103. enoyl-[acyl-carrier-protein] reductase (NADH) (n-C6:0) (EAR60x), EC 1.3.1.9
   proton + Nicotinamide adenine dinucleotide - reduced + trans-Hex-2-enoyl-[acyl-carrier protein] -> Hexanoyl-ACP (n-C6:0ACP) + Nicotinamide adenine dinucleotide  (cytosol)
   Genes: ECP029894214_RS15505

104. 3-oxoacyl-[acyl-carrier-protein] synthase (n-C8:0) (3OAS80), EC 2.3.1.41
   proton + Hexanoyl-ACP (n-C6:0ACP) + Malonyl-[acyl-carrier protein] -> 3-Oxooctanoyl-[acyl-carrier protein] + acyl carrier protein + Carbon dioxide  (cytosol)
   Genes: (ECP029894214_RS16525 and ECP029894214_RS16505) or ECP029894214_RS10485

105. 3-oxoacyl-[acyl-carrier-protein] reductase (n-C8:0) (3OAR80), EC 1.1.1.100
   3-Oxooctanoyl-[acyl-carrier protein] + proton + Nicotinamide adenine dinucleotide phosphate - reduced <-> (R)-3-Hydroxyoctanoyl-[acyl-carrier protein] + Nicotinamide adenine dinucleotide phosphate  (cytosol)
   Genes: ECP029894214_RS01130 or ECP029894214_RS16515

106. 3-hydroxyacyl-[acyl-carrier-protein] dehydratase (n-C8:0) (3HAD80), EC 4.2.1.59
   (R)-3-Hydroxyoctanoyl-[acyl-carrier protein] -> Water + trans-Oct-2-enoyl-[acyl-carrier protein]  (cytosol)

107. enoyl-[acyl-carrier-protein] reductase (NADH) (n-C8:0) (EAR80x), EC 1.3.1.9
   proton + Nicotinamide adenine dinucleotide - reduced + trans-Oct-2-enoyl-[acyl-carrier protein] -> Nicotinamide adenine dinucleotide + Octanoyl-ACP (n-C8:0ACP)  (cytosol)
   Genes: ECP029894214_RS15505

108. 3-oxoacyl-[acyl-carrier-protein] synthase (n-C10:0) (3OAS100), EC 2.3.1.41
   proton + Malonyl-[acyl-carrier protein] + Octanoyl-ACP (n-C8:0ACP) -> 3-Oxodecanoyl-[acyl-carrier protein] + acyl carrier protein + Carbon dioxide  (cytosol)
   Genes: (ECP029894214_RS16525 and ECP029894214_RS16505) or ECP029894214_RS10485

109. 3-oxoacyl-[acyl-carrier-protein] reductase (n-C10:0) (3OAR100), EC 1.1.1.100
   3-Oxodecanoyl-[acyl-carrier protein] + proton + Nicotinamide adenine dinucleotide phosphate - reduced <-> (R)-3-Hydroxydecanoyl-[acyl-carrier protein] + Nicotinamide adenine dinucleotide phosphate  (cytosol)
   Genes: ECP029894214_RS16515 or ECP029894214_RS01130

110. 3-hydroxyacyl-[acyl-carrier-protein] dehydratase (n-C10:0) (3HAD100), EC 4.2.1.59
   (R)-3-Hydroxydecanoyl-[acyl-carrier protein] -> Water + trans-Dec-2-enoyl-[acyl-carrier protein]  (cytosol)

111. enoyl-[acyl-carrier-protein] reductase (NADH) (n-C10:0) (EAR100x), EC 1.3.1.9
   proton + Nicotinamide adenine dinucleotide - reduced + trans-Dec-2-enoyl-[acyl-carrier protein] -> Decanoyl-ACP (n-C10:0ACP) + Nicotinamide adenine dinucleotide  (cytosol)
   Genes: ECP029894214_RS15505

112. 3-oxoacyl-[acyl-carrier-protein] synthase (n-C12:0) (3OAS120), EC 2.3.1.41
   Decanoyl-ACP (n-C10:0ACP) + proton + Malonyl-[acyl-carrier protein] -> 3-Oxododecanoyl-[acyl-carrier protein] + acyl carrier protein + Carbon dioxide  (cytosol)
   Genes: (ECP029894214_RS16505 and ECP029894214_RS16525) or ECP029894214_RS10485

113. 3-oxoacyl-[acyl-carrier-protein] reductase (n-C12:0) (3OAR120), EC 1.1.1.100
   3-Oxododecanoyl-[acyl-carrier protein] + proton + Nicotinamide adenine dinucleotide phosphate - reduced <-> (R)-3-Hydroxydodecanoyl-[acyl-carrier protein] + Nicotinamide adenine dinucleotide phosphate  (cytosol)
   Genes: ECP029894214_RS16515 or ECP029894214_RS01130

114. 3-hydroxyacyl-[acyl-carrier-protein] dehydratase (n-C12:0) (3HAD120), EC 4.2.1.59
   (R)-3-Hydroxydodecanoyl-[acyl-carrier protein] -> Water + trans-Dodec-2-enoyl-[acyl-carrier protein]  (cytosol)

115. enoyl-[acyl-carrier-protein] reductase (NADH) (n-C12:0) (EAR120x), EC 1.3.1.9
   proton + Nicotinamide adenine dinucleotide - reduced + trans-Dodec-2-enoyl-[acyl-carrier protein] -> Dodecanoyl-ACP (n-C12:0ACP) + Nicotinamide adenine dinucleotide  (cytosol)
   Genes: ECP029894214_RS15505

116. 3-oxoacyl-[acyl-carrier-protein] synthase (n-C14:0) (3OAS140), EC 2.3.1.41
   Dodecanoyl-ACP (n-C12:0ACP) + proton + Malonyl-[acyl-carrier protein] -> 3-Oxotetradecanoyl-[acyl-carrier protein] + acyl carrier protein + Carbon dioxide  (cytosol)
   Genes: (ECP029894214_RS16525 and ECP029894214_RS16505) or ECP029894214_RS10485

117. 3-oxoacyl-[acyl-carrier-protein] reductase (n-C14:0) (3OAR140), EC 1.1.1.100
   3-Oxotetradecanoyl-[acyl-carrier protein] + proton + Nicotinamide adenine dinucleotide phosphate - reduced <-> (R)-3-Hydroxytetradecanoyl-[acyl-carrier protein] + Nicotinamide adenine dinucleotide phosphate  (cytosol)
   Genes: ECP029894214_RS01130 or ECP029894214_RS16515

118. 3-hydroxyacyl-[acyl-carrier-protein] dehydratase (n-C14:0) (3HAD140), EC 4.2.1.59
   (R)-3-Hydroxytetradecanoyl-[acyl-carrier protein] -> Water + trans-Tetradec-2-enoyl-[acyl-carrier protein]  (cytosol)

119. enoyl-[acyl-carrier-protein] reductase (NADH) (n-C14:0) (EAR140x), EC 1.3.1.9
   proton + Nicotinamide adenine dinucleotide - reduced + trans-Tetradec-2-enoyl-[acyl-carrier protein] -> Myristoyl-ACP (n-C14:0ACP) + Nicotinamide adenine dinucleotide  (cytosol)
   Genes: ECP029894214_RS15505

120. 3-oxoacyl-[acyl-carrier-protein] synthase (n-C16:0) (3OAS160), EC 2.3.1.41
   proton + Malonyl-[acyl-carrier protein] + Myristoyl-ACP (n-C14:0ACP) -> 3-Oxohexadecanoyl-[acyl-carrier protein] + acyl carrier protein + Carbon dioxide  (cytosol)
   Genes: (ECP029894214_RS16525 and ECP029894214_RS16505) or ECP029894214_RS10485

121. 3-oxoacyl-[acyl-carrier-protein] reductase (n-C16:0) (3OAR160), EC 1.1.1.100
   3-Oxohexadecanoyl-[acyl-carrier protein] + proton + Nicotinamide adenine dinucleotide phosphate - reduced <-> R-3-hydroxypalmitoyl-[acyl-carrier protein] + Nicotinamide adenine dinucleotide phosphate  (cytosol)
   Genes: ECP029894214_RS16515 or ECP029894214_RS01130

122. 3-hydroxyacyl-[acyl-carrier-protein] dehydratase (n-C16:0) (3HAD160), EC 4.2.1.59
   R-3-hydroxypalmitoyl-[acyl-carrier protein] -> Water + trans-Hexadec-2-enoyl-[acyl-carrier protein]  (cytosol)

123. enoyl-[acyl-carrier-protein] reductase (NADH) (n-C16:0) (EAR160x), EC 1.3.1.9
   proton + Nicotinamide adenine dinucleotide - reduced + trans-Hexadec-2-enoyl-[acyl-carrier protein] -> Nicotinamide adenine dinucleotide + Palmitoyl-ACP (n-C16:0ACP)  (cytosol)
   Genes: ECP029894214_RS15505

124. 3-oxoacyl-[acyl-carrier-protein] synthase (n-C18:0) (3OAS180), EC 2.3.1.41
   proton + Malonyl-[acyl-carrier protein] + Palmitoyl-ACP (n-C16:0ACP) -> 3-Oxooctadecanoyl-[acyl-carrier protein] + acyl carrier protein + Carbon dioxide  (cytosol)
   Genes: ECP029894214_RS16505 and ECP029894214_RS16525

125. 3-oxoacyl-[acyl-carrier-protein] reductase (n-C18:0) (3OAR180), EC 1.1.1.100
   3-Oxooctadecanoyl-[acyl-carrier protein] + proton + Nicotinamide adenine dinucleotide phosphate - reduced <-> (R)-3-Hydroxyoctadecanoyl-[acyl-carrier protein] + Nicotinamide adenine dinucleotide phosphate  (cytosol)
   Genes: ECP029894214_RS01130 or ECP029894214_RS16515

126. 3-hydroxyacyl-[acyl-carrier-protein] dehydratase (n-C18:0) (3HAD180), EC 4.2.1.59
   (R)-3-Hydroxyoctadecanoyl-[acyl-carrier protein] -> Water + trans-octadec-2-enoyl-[acyl-carrier protein]  (cytosol)

127. enoyl-[acyl-carrier-protein] reductase (NADH) (n-C18:0) (EAR180x), EC 1.3.1.9
   proton + Nicotinamide adenine dinucleotide - reduced + trans-octadec-2-enoyl-[acyl-carrier protein] -> Nicotinamide adenine dinucleotide + Octadecanoyl-ACP (n-C18:0ACP)  (cytosol)
   Genes: ECP029894214_RS15505